nies144 (asaldivar93/haematococcus_lacustris): G_Vitamin B6 metabolism
Organism: an organism or community that the file does not name
5 reactions and 1 gene.

reaction | equation | compartment | EC | gene rule | PMID
Pyridoxine-5'-phosphate phosphohydrolase | H2O + Pyridoxine phosphate → Phosphate + Pyridoxine | cytoplasm | 3.1.3.74 | - | -
Pyridoxamine-5'-phosphate phosphohydrolase | H2O + Pyridoxamine phosphate → Phosphate + Pyridoxamine | cytoplasm | - | - | -
Pyridoxal 5-phosphate synthase | D-glyceraldehyde 3-phosphate + L-Glutamine + D-Ribulose 5-phosphate → L-Glutamate + H+ + 3 H2O + Phosphate + Pyridoxal phosphate | cytoplasm | 4.3.3.6 | GFH11005.1 | -
Pyridoxal-5'-phosphate phosphohydrolase | H2O + Pyridoxal phosphate → Phosphate + Pyridoxal | cytoplasm | 3.1.3.74 | - | -
Pyridoxal:oxygen 4-oxidoreductase | H2O + O2 + Pyridoxal → 4-Pyridoxate + H+ + Hydrogen peroxide | cytoplasm | 1.2.3.8 | - | -